One subsystem of iML1515_predicted_GECKO (SchubertP/DeleteriousGenes), a genome-scale metabolic model of Escherichia coli str. K-12 substr. MG1655: 2194 reactions and 6 genes (part 9 of 13).

1359. Cobalt (Co+2) transport via diffusion (extracellular to periplasm) (iso3)
   Co2+ [extracellular space] + 0.334795 Outer membrane porin N [extracellular space] => Co2+ [periplasm]
   Genes: ompN

1360. Cobalt (Co+2) transport via diffusion (extracellular to periplasm) (iso3) (rev)
   Co2+ [periplasm] + 0.334795 Outer membrane porin N [extracellular space] => Co2+ [extracellular space]
   Genes: ompN

1361. Cobalt (Co+2) transport via diffusion (extracellular to periplasm) (iso4)
   Co2+ [extracellular space] + 0.107305 Outer membrane porin C [extracellular space] => Co2+ [periplasm]
   Genes: ompC

1362. Cobalt (Co+2) transport via diffusion (extracellular to periplasm) (iso4) (rev)
   Co2+ [periplasm] + 0.107305 Outer membrane porin C [extracellular space] => Co2+ [extracellular space]
   Genes: ompC

1363. Deoxyinosine transport via diffusion (extracellular to periplasm) (iso1)
   Deoxyinosine [extracellular space] + 0.406454 Outer membrane porin PhoE [extracellular space] => Deoxyinosine [periplasm]
   Genes: phoE

1364. Deoxyinosine transport via diffusion (extracellular to periplasm) (iso1) (rev)
   Deoxyinosine [periplasm] + 0.406454 Outer membrane porin PhoE [extracellular space] => Deoxyinosine [extracellular space]
   Genes: phoE

1365. Deoxyinosine transport via diffusion (extracellular to periplasm) (iso2)
   Deoxyinosine [extracellular space] + 0.0777086 Outer membrane porin F [extracellular space] => Deoxyinosine [periplasm]
   Genes: ompF

1366. Deoxyinosine transport via diffusion (extracellular to periplasm) (iso2) (rev)
   Deoxyinosine [periplasm] + 0.0777086 Outer membrane porin F [extracellular space] => Deoxyinosine [extracellular space]
   Genes: ompF

1367. Deoxyinosine transport via diffusion (extracellular to periplasm) (iso3)
   Deoxyinosine [extracellular space] + 0.334795 Outer membrane porin N [extracellular space] => Deoxyinosine [periplasm]
   Genes: ompN

1368. Deoxyinosine transport via diffusion (extracellular to periplasm) (iso3) (rev)
   Deoxyinosine [periplasm] + 0.334795 Outer membrane porin N [extracellular space] => Deoxyinosine [extracellular space]
   Genes: ompN

1369. Deoxyinosine transport via diffusion (extracellular to periplasm) (iso4)
   Deoxyinosine [extracellular space] + 0.0766462 Outer membrane porin C [extracellular space] => Deoxyinosine [periplasm]
   Genes: ompC

1370. Deoxyinosine transport via diffusion (extracellular to periplasm) (iso4) (rev)
   Deoxyinosine [periplasm] + 0.0766462 Outer membrane porin C [extracellular space] => Deoxyinosine [extracellular space]
   Genes: ompC

1371. DIMP transport via diffusion (extracellular to periplasm) (iso1)
   DIMP C10H12N4O7P [extracellular space] + 0.406454 Outer membrane porin PhoE [extracellular space] => DIMP C10H12N4O7P [periplasm]
   Genes: phoE

1372. DIMP transport via diffusion (extracellular to periplasm) (iso1) (rev)
   DIMP C10H12N4O7P [periplasm] + 0.406454 Outer membrane porin PhoE [extracellular space] => DIMP C10H12N4O7P [extracellular space]
   Genes: phoE

1373. DIMP transport via diffusion (extracellular to periplasm) (iso2)
   DIMP C10H12N4O7P [extracellular space] + 0.104553 Outer membrane porin F [extracellular space] => DIMP C10H12N4O7P [periplasm]
   Genes: ompF

1374. DIMP transport via diffusion (extracellular to periplasm) (iso2) (rev)
   DIMP C10H12N4O7P [periplasm] + 0.104553 Outer membrane porin F [extracellular space] => DIMP C10H12N4O7P [extracellular space]
   Genes: ompF

1375. DIMP transport via diffusion (extracellular to periplasm) (iso3)
   DIMP C10H12N4O7P [extracellular space] + 0.334795 Outer membrane porin N [extracellular space] => DIMP C10H12N4O7P [periplasm]
   Genes: ompN

1376. DIMP transport via diffusion (extracellular to periplasm) (iso3) (rev)
   DIMP C10H12N4O7P [periplasm] + 0.334795 Outer membrane porin N [extracellular space] => DIMP C10H12N4O7P [extracellular space]
   Genes: ompN

1377. DIMP transport via diffusion (extracellular to periplasm) (iso4)
   DIMP C10H12N4O7P [extracellular space] + 0.107305 Outer membrane porin C [extracellular space] => DIMP C10H12N4O7P [periplasm]
   Genes: ompC

1378. DIMP transport via diffusion (extracellular to periplasm) (iso4) (rev)
   DIMP C10H12N4O7P [periplasm] + 0.107305 Outer membrane porin C [extracellular space] => DIMP C10H12N4O7P [extracellular space]
   Genes: ompC

1379. Dimethyl sulfide transport via diffusion (extracellular to periplasm) (iso1)
   Dimethyl sulfide [extracellular space] + 0.406454 Outer membrane porin PhoE [extracellular space] => Dimethyl sulfide [periplasm]
   Genes: phoE

1380. Dimethyl sulfide transport via diffusion (extracellular to periplasm) (iso1) (rev)
   Dimethyl sulfide [periplasm] + 0.406454 Outer membrane porin PhoE [extracellular space] => Dimethyl sulfide [extracellular space]
   Genes: phoE

1381. Dimethyl sulfide transport via diffusion (extracellular to periplasm) (iso2)
   Dimethyl sulfide [extracellular space] + 0.0777086 Outer membrane porin F [extracellular space] => Dimethyl sulfide [periplasm]
   Genes: ompF

1382. Dimethyl sulfide transport via diffusion (extracellular to periplasm) (iso2) (rev)
   Dimethyl sulfide [periplasm] + 0.0777086 Outer membrane porin F [extracellular space] => Dimethyl sulfide [extracellular space]
   Genes: ompF

1383. Dimethyl sulfide transport via diffusion (extracellular to periplasm) (iso3)
   Dimethyl sulfide [extracellular space] + 0.334795 Outer membrane porin N [extracellular space] => Dimethyl sulfide [periplasm]
   Genes: ompN

1384. Dimethyl sulfide transport via diffusion (extracellular to periplasm) (iso3) (rev)
   Dimethyl sulfide [periplasm] + 0.334795 Outer membrane porin N [extracellular space] => Dimethyl sulfide [extracellular space]
   Genes: ompN

1385. Dimethyl sulfide transport via diffusion (extracellular to periplasm) (iso4)
   Dimethyl sulfide [extracellular space] + 0.0766462 Outer membrane porin C [extracellular space] => Dimethyl sulfide [periplasm]
   Genes: ompC

1386. Dimethyl sulfide transport via diffusion (extracellular to periplasm) (iso4) (rev)
   Dimethyl sulfide [periplasm] + 0.0766462 Outer membrane porin C [extracellular space] => Dimethyl sulfide [extracellular space]
   Genes: ompC

1387. Cytosine transport via diffusion (extracellular to periplasm) (iso1)
   Cytosine [extracellular space] + 0.406454 Outer membrane porin PhoE [extracellular space] => Cytosine [periplasm]
   Genes: phoE

1388. Cytosine transport via diffusion (extracellular to periplasm) (iso1) (rev)
   Cytosine [periplasm] + 0.406454 Outer membrane porin PhoE [extracellular space] => Cytosine [extracellular space]
   Genes: phoE

1389. Cytosine transport via diffusion (extracellular to periplasm) (iso2)
   Cytosine [extracellular space] + 0.0777086 Outer membrane porin F [extracellular space] => Cytosine [periplasm]
   Genes: ompF

1390. Cytosine transport via diffusion (extracellular to periplasm) (iso2) (rev)
   Cytosine [periplasm] + 0.0777086 Outer membrane porin F [extracellular space] => Cytosine [extracellular space]
   Genes: ompF

1391. Cytosine transport via diffusion (extracellular to periplasm) (iso3)
   Cytosine [extracellular space] + 0.334795 Outer membrane porin N [extracellular space] => Cytosine [periplasm]
   Genes: ompN

1392. Cytosine transport via diffusion (extracellular to periplasm) (iso3) (rev)
   Cytosine [periplasm] + 0.334795 Outer membrane porin N [extracellular space] => Cytosine [extracellular space]
   Genes: ompN

1393. Cytosine transport via diffusion (extracellular to periplasm) (iso4)
   Cytosine [extracellular space] + 0.0766462 Outer membrane porin C [extracellular space] => Cytosine [periplasm]
   Genes: ompC

1394. Cytosine transport via diffusion (extracellular to periplasm) (iso4) (rev)
   Cytosine [periplasm] + 0.0766462 Outer membrane porin C [extracellular space] => Cytosine [extracellular space]
   Genes: ompC

1395. Cyanate transport via diffusion (extracellular to periplasm) (iso1)
   Cyanate [extracellular space] + 0.406454 Outer membrane porin PhoE [extracellular space] => Cyanate [periplasm]
   Genes: phoE

1396. Cyanate transport via diffusion (extracellular to periplasm) (iso1) (rev)
   Cyanate [periplasm] + 0.406454 Outer membrane porin PhoE [extracellular space] => Cyanate [extracellular space]
   Genes: phoE

1397. Cyanate transport via diffusion (extracellular to periplasm) (iso2)
   Cyanate [extracellular space] + 0.104553 Outer membrane porin F [extracellular space] => Cyanate [periplasm]
   Genes: ompF

1398. Cyanate transport via diffusion (extracellular to periplasm) (iso2) (rev)
   Cyanate [periplasm] + 0.104553 Outer membrane porin F [extracellular space] => Cyanate [extracellular space]
   Genes: ompF

1399. Cyanate transport via diffusion (extracellular to periplasm) (iso3)
   Cyanate [extracellular space] + 0.334795 Outer membrane porin N [extracellular space] => Cyanate [periplasm]
   Genes: ompN

1400. Cyanate transport via diffusion (extracellular to periplasm) (iso3) (rev)
   Cyanate [periplasm] + 0.334795 Outer membrane porin N [extracellular space] => Cyanate [extracellular space]
   Genes: ompN

1401. Cyanate transport via diffusion (extracellular to periplasm) (iso4)
   Cyanate [extracellular space] + 0.107305 Outer membrane porin C [extracellular space] => Cyanate [periplasm]
   Genes: ompC

1402. Cyanate transport via diffusion (extracellular to periplasm) (iso4) (rev)
   Cyanate [periplasm] + 0.107305 Outer membrane porin C [extracellular space] => Cyanate [extracellular space]
   Genes: ompC

1403. Mercury (Hg+2) transport via diffusion (extracellular to periplasm) (iso1)
   Mercury charged 2 [extracellular space] + 0.406454 Outer membrane porin PhoE [extracellular space] => Mercury charged 2 [periplasm]
   Genes: phoE

1404. Mercury (Hg+2) transport via diffusion (extracellular to periplasm) (iso1) (rev)
   Mercury charged 2 [periplasm] + 0.406454 Outer membrane porin PhoE [extracellular space] => Mercury charged 2 [extracellular space]
   Genes: phoE

1405. Mercury (Hg+2) transport via diffusion (extracellular to periplasm) (iso2)
   Mercury charged 2 [extracellular space] + 0.104553 Outer membrane porin F [extracellular space] => Mercury charged 2 [periplasm]
   Genes: ompF

1406. Mercury (Hg+2) transport via diffusion (extracellular to periplasm) (iso2) (rev)
   Mercury charged 2 [periplasm] + 0.104553 Outer membrane porin F [extracellular space] => Mercury charged 2 [extracellular space]
   Genes: ompF

1407. Mercury (Hg+2) transport via diffusion (extracellular to periplasm) (iso3)
   Mercury charged 2 [extracellular space] + 0.334795 Outer membrane porin N [extracellular space] => Mercury charged 2 [periplasm]
   Genes: ompN

1408. Mercury (Hg+2) transport via diffusion (extracellular to periplasm) (iso3) (rev)
   Mercury charged 2 [periplasm] + 0.334795 Outer membrane porin N [extracellular space] => Mercury charged 2 [extracellular space]
   Genes: ompN

1409. Mercury (Hg+2) transport via diffusion (extracellular to periplasm) (iso4)
   Mercury charged 2 [extracellular space] + 0.107305 Outer membrane porin C [extracellular space] => Mercury charged 2 [periplasm]
   Genes: ompC

1410. Mercury (Hg+2) transport via diffusion (extracellular to periplasm) (iso4) (rev)
   Mercury charged 2 [periplasm] + 0.107305 Outer membrane porin C [extracellular space] => Mercury charged 2 [extracellular space]
   Genes: ompC

1411. Xanthosine transport via diffusion (extracellular to periplasm) (iso1)
   Xanthosine [extracellular space] + 0.406454 Outer membrane porin PhoE [extracellular space] => Xanthosine [periplasm]
   Genes: phoE

1412. Xanthosine transport via diffusion (extracellular to periplasm) (iso1) (rev)
   Xanthosine [periplasm] + 0.406454 Outer membrane porin PhoE [extracellular space] => Xanthosine [extracellular space]
   Genes: phoE

1413. Xanthosine transport via diffusion (extracellular to periplasm) (iso2)
   Xanthosine [extracellular space] + 0.0777086 Outer membrane porin F [extracellular space] => Xanthosine [periplasm]
   Genes: ompF

1414. Xanthosine transport via diffusion (extracellular to periplasm) (iso2) (rev)
   Xanthosine [periplasm] + 0.0777086 Outer membrane porin F [extracellular space] => Xanthosine [extracellular space]
   Genes: ompF

1415. Xanthosine transport via diffusion (extracellular to periplasm) (iso3)
   Xanthosine [extracellular space] + 0.334795 Outer membrane porin N [extracellular space] => Xanthosine [periplasm]
   Genes: ompN

1416. Xanthosine transport via diffusion (extracellular to periplasm) (iso3) (rev)
   Xanthosine [periplasm] + 0.334795 Outer membrane porin N [extracellular space] => Xanthosine [extracellular space]
   Genes: ompN

1417. Xanthosine transport via diffusion (extracellular to periplasm) (iso4)
   Xanthosine [extracellular space] + 0.0766462 Outer membrane porin C [extracellular space] => Xanthosine [periplasm]
   Genes: ompC

1418. Xanthosine transport via diffusion (extracellular to periplasm) (iso4) (rev)
   Xanthosine [periplasm] + 0.0766462 Outer membrane porin C [extracellular space] => Xanthosine [extracellular space]
   Genes: ompC

1419. L-cysteine transport via diffusion (extracellular to periplasm) (iso1)
   L-Cysteine [extracellular space] + 0.406454 Outer membrane porin PhoE [extracellular space] => L-Cysteine [periplasm]
   Genes: phoE

1420. L-cysteine transport via diffusion (extracellular to periplasm) (iso1) (rev)
   L-Cysteine [periplasm] + 0.406454 Outer membrane porin PhoE [extracellular space] => L-Cysteine [extracellular space]
   Genes: phoE

1421. L-cysteine transport via diffusion (extracellular to periplasm) (iso2)
   L-Cysteine [extracellular space] + 0.0777086 Outer membrane porin F [extracellular space] => L-Cysteine [periplasm]
   Genes: ompF

1422. L-cysteine transport via diffusion (extracellular to periplasm) (iso2) (rev)
   L-Cysteine [periplasm] + 0.0777086 Outer membrane porin F [extracellular space] => L-Cysteine [extracellular space]
   Genes: ompF

1423. L-cysteine transport via diffusion (extracellular to periplasm) (iso3)
   L-Cysteine [extracellular space] + 0.334795 Outer membrane porin N [extracellular space] => L-Cysteine [periplasm]
   Genes: ompN

1424. L-cysteine transport via diffusion (extracellular to periplasm) (iso3) (rev)
   L-Cysteine [periplasm] + 0.334795 Outer membrane porin N [extracellular space] => L-Cysteine [extracellular space]
   Genes: ompN

1425. L-cysteine transport via diffusion (extracellular to periplasm) (iso4)
   L-Cysteine [extracellular space] + 0.0766462 Outer membrane porin C [extracellular space] => L-Cysteine [periplasm]
   Genes: ompC

1426. L-cysteine transport via diffusion (extracellular to periplasm) (iso4) (rev)
   L-Cysteine [periplasm] + 0.0766462 Outer membrane porin C [extracellular space] => L-Cysteine [extracellular space]
   Genes: ompC

1427. Cytidine transport via diffusion (extracellular to periplasm) (iso1)
   Cytidine [extracellular space] + 0.406454 Outer membrane porin PhoE [extracellular space] => Cytidine [periplasm]
   Genes: phoE

1428. Cytidine transport via diffusion (extracellular to periplasm) (iso1) (rev)
   Cytidine [periplasm] + 0.406454 Outer membrane porin PhoE [extracellular space] => Cytidine [extracellular space]
   Genes: phoE

1429. Cytidine transport via diffusion (extracellular to periplasm) (iso2)
   Cytidine [extracellular space] + 0.0777086 Outer membrane porin F [extracellular space] => Cytidine [periplasm]
   Genes: ompF

1430. Cytidine transport via diffusion (extracellular to periplasm) (iso2) (rev)
   Cytidine [periplasm] + 0.0777086 Outer membrane porin F [extracellular space] => Cytidine [extracellular space]
   Genes: ompF

1431. Cytidine transport via diffusion (extracellular to periplasm) (iso3)
   Cytidine [extracellular space] + 0.334795 Outer membrane porin N [extracellular space] => Cytidine [periplasm]
   Genes: ompN

1432. Cytidine transport via diffusion (extracellular to periplasm) (iso3) (rev)
   Cytidine [periplasm] + 0.334795 Outer membrane porin N [extracellular space] => Cytidine [extracellular space]
   Genes: ompN

1433. Cytidine transport via diffusion (extracellular to periplasm) (iso4)
   Cytidine [extracellular space] + 0.0766462 Outer membrane porin C [extracellular space] => Cytidine [periplasm]
   Genes: ompC

1434. Cytidine transport via diffusion (extracellular to periplasm) (iso4) (rev)
   Cytidine [periplasm] + 0.0766462 Outer membrane porin C [extracellular space] => Cytidine [extracellular space]
   Genes: ompC

1435. LalaDgluMdapDala (pentapeptide) transport via diffusion (extracellular to periplasm) (iso1)
   L-alanine-D-glutamate-meso-2,6-diaminoheptanedioate-D-alanine [extracellular space] + 0.406454 Outer membrane porin PhoE [extracellular space] => L-alanine-D-glutamate-meso-2,6-diaminoheptanedioate-D-alanine [periplasm]
   Genes: phoE

1436. LalaDgluMdapDala (pentapeptide) transport via diffusion (extracellular to periplasm) (iso1) (rev)
   L-alanine-D-glutamate-meso-2,6-diaminoheptanedioate-D-alanine [periplasm] + 0.406454 Outer membrane porin PhoE [extracellular space] => L-alanine-D-glutamate-meso-2,6-diaminoheptanedioate-D-alanine [extracellular space]
   Genes: phoE

1437. LalaDgluMdapDala (pentapeptide) transport via diffusion (extracellular to periplasm) (iso2)
   L-alanine-D-glutamate-meso-2,6-diaminoheptanedioate-D-alanine [extracellular space] + 0.104553 Outer membrane porin F [extracellular space] => L-alanine-D-glutamate-meso-2,6-diaminoheptanedioate-D-alanine [periplasm]
   Genes: ompF

1438. LalaDgluMdapDala (pentapeptide) transport via diffusion (extracellular to periplasm) (iso2) (rev)
   L-alanine-D-glutamate-meso-2,6-diaminoheptanedioate-D-alanine [periplasm] + 0.104553 Outer membrane porin F [extracellular space] => L-alanine-D-glutamate-meso-2,6-diaminoheptanedioate-D-alanine [extracellular space]
   Genes: ompF

1439. LalaDgluMdapDala (pentapeptide) transport via diffusion (extracellular to periplasm) (iso3)
   L-alanine-D-glutamate-meso-2,6-diaminoheptanedioate-D-alanine [extracellular space] + 0.334795 Outer membrane porin N [extracellular space] => L-alanine-D-glutamate-meso-2,6-diaminoheptanedioate-D-alanine [periplasm]
   Genes: ompN

1440. LalaDgluMdapDala (pentapeptide) transport via diffusion (extracellular to periplasm) (iso3) (rev)
   L-alanine-D-glutamate-meso-2,6-diaminoheptanedioate-D-alanine [periplasm] + 0.334795 Outer membrane porin N [extracellular space] => L-alanine-D-glutamate-meso-2,6-diaminoheptanedioate-D-alanine [extracellular space]
   Genes: ompN

1441. LalaDgluMdapDala (pentapeptide) transport via diffusion (extracellular to periplasm) (iso4)
   L-alanine-D-glutamate-meso-2,6-diaminoheptanedioate-D-alanine [extracellular space] + 0.107305 Outer membrane porin C [extracellular space] => L-alanine-D-glutamate-meso-2,6-diaminoheptanedioate-D-alanine [periplasm]
   Genes: ompC

1442. LalaDgluMdapDala (pentapeptide) transport via diffusion (extracellular to periplasm) (iso4) (rev)
   L-alanine-D-glutamate-meso-2,6-diaminoheptanedioate-D-alanine [periplasm] + 0.107305 Outer membrane porin C [extracellular space] => L-alanine-D-glutamate-meso-2,6-diaminoheptanedioate-D-alanine [extracellular space]
   Genes: ompC

1443. Dihydroxyacetone transport via diffusion (extracellular to periplasm) (iso1)
   Dihydroxyacetone [extracellular space] + 0.406454 Outer membrane porin PhoE [extracellular space] => Dihydroxyacetone [periplasm]
   Genes: phoE

1444. Dihydroxyacetone transport via diffusion (extracellular to periplasm) (iso1) (rev)
   Dihydroxyacetone [periplasm] + 0.406454 Outer membrane porin PhoE [extracellular space] => Dihydroxyacetone [extracellular space]
   Genes: phoE

1445. Dihydroxyacetone transport via diffusion (extracellular to periplasm) (iso2)
   Dihydroxyacetone [extracellular space] + 0.0777086 Outer membrane porin F [extracellular space] => Dihydroxyacetone [periplasm]
   Genes: ompF

1446. Dihydroxyacetone transport via diffusion (extracellular to periplasm) (iso2) (rev)
   Dihydroxyacetone [periplasm] + 0.0777086 Outer membrane porin F [extracellular space] => Dihydroxyacetone [extracellular space]
   Genes: ompF

1447. Dihydroxyacetone transport via diffusion (extracellular to periplasm) (iso3)
   Dihydroxyacetone [extracellular space] + 0.334795 Outer membrane porin N [extracellular space] => Dihydroxyacetone [periplasm]
   Genes: ompN

1448. Dihydroxyacetone transport via diffusion (extracellular to periplasm) (iso3) (rev)
   Dihydroxyacetone [periplasm] + 0.334795 Outer membrane porin N [extracellular space] => Dihydroxyacetone [extracellular space]
   Genes: ompN

1449. Dihydroxyacetone transport via diffusion (extracellular to periplasm) (iso4)
   Dihydroxyacetone [extracellular space] + 0.0766462 Outer membrane porin C [extracellular space] => Dihydroxyacetone [periplasm]
   Genes: ompC

1450. Dihydroxyacetone transport via diffusion (extracellular to periplasm) (iso4) (rev)
   Dihydroxyacetone [periplasm] + 0.0766462 Outer membrane porin C [extracellular space] => Dihydroxyacetone [extracellular space]
   Genes: ompC

1451. Ethanol transport via diffusion (extracellular to periplasm) (iso1)
   Ethanol [extracellular space] + 0.406454 Outer membrane porin PhoE [extracellular space] => Ethanol [periplasm]
   Genes: phoE

1452. Ethanol transport via diffusion (extracellular to periplasm) (iso1) (rev)
   Ethanol [periplasm] + 0.406454 Outer membrane porin PhoE [extracellular space] => Ethanol [extracellular space]
   Genes: phoE

1453. Ethanol transport via diffusion (extracellular to periplasm) (iso2)
   Ethanol [extracellular space] + 0.0777086 Outer membrane porin F [extracellular space] => Ethanol [periplasm]
   Genes: ompF

1454. Ethanol transport via diffusion (extracellular to periplasm) (iso2) (rev)
   Ethanol [periplasm] + 0.0777086 Outer membrane porin F [extracellular space] => Ethanol [extracellular space]
   Genes: ompF

1455. Ethanol transport via diffusion (extracellular to periplasm) (iso3)
   Ethanol [extracellular space] + 0.334795 Outer membrane porin N [extracellular space] => Ethanol [periplasm]
   Genes: ompN

1456. Ethanol transport via diffusion (extracellular to periplasm) (iso3) (rev)
   Ethanol [periplasm] + 0.334795 Outer membrane porin N [extracellular space] => Ethanol [extracellular space]
   Genes: ompN

1457. Ethanol transport via diffusion (extracellular to periplasm) (iso4)
   Ethanol [extracellular space] + 0.0766462 Outer membrane porin C [extracellular space] => Ethanol [periplasm]
   Genes: ompC

1458. Ethanol transport via diffusion (extracellular to periplasm) (iso4) (rev)
   Ethanol [periplasm] + 0.0766462 Outer membrane porin C [extracellular space] => Ethanol [extracellular space]
   Genes: ompC

1459. Decanoate transport via diffusion (extracellular to periplasm) (iso1)
   Decanoate (n-C10:0) [extracellular space] + 0.406454 Outer membrane porin PhoE [extracellular space] => Decanoate (n-C10:0) [periplasm]
   Genes: phoE

1460. Decanoate transport via diffusion (extracellular to periplasm) (iso1) (rev)
   Decanoate (n-C10:0) [periplasm] + 0.406454 Outer membrane porin PhoE [extracellular space] => Decanoate (n-C10:0) [extracellular space]
   Genes: phoE

1461. Decanoate transport via diffusion (extracellular to periplasm) (iso2)
   Decanoate (n-C10:0) [extracellular space] + 0.104553 Outer membrane porin F [extracellular space] => Decanoate (n-C10:0) [periplasm]
   Genes: ompF

1462. Decanoate transport via diffusion (extracellular to periplasm) (iso2) (rev)
   Decanoate (n-C10:0) [periplasm] + 0.104553 Outer membrane porin F [extracellular space] => Decanoate (n-C10:0) [extracellular space]
   Genes: ompF

1463. Decanoate transport via diffusion (extracellular to periplasm) (iso3)
   Decanoate (n-C10:0) [extracellular space] + 0.334795 Outer membrane porin N [extracellular space] => Decanoate (n-C10:0) [periplasm]
   Genes: ompN

1464. Decanoate transport via diffusion (extracellular to periplasm) (iso3) (rev)
   Decanoate (n-C10:0) [periplasm] + 0.334795 Outer membrane porin N [extracellular space] => Decanoate (n-C10:0) [extracellular space]
   Genes: ompN

1465. Decanoate transport via diffusion (extracellular to periplasm) (iso4)
   Decanoate (n-C10:0) [extracellular space] + 0.107305 Outer membrane porin C [extracellular space] => Decanoate (n-C10:0) [periplasm]
   Genes: ompC

1466. Decanoate transport via diffusion (extracellular to periplasm) (iso4) (rev)
   Decanoate (n-C10:0) [periplasm] + 0.107305 Outer membrane porin C [extracellular space] => Decanoate (n-C10:0) [extracellular space]
   Genes: ompC

1467. Acetoacetate transport via diffusion (extracellular to periplasm) (iso1)
   Acetoacetate [extracellular space] + 0.406454 Outer membrane porin PhoE [extracellular space] => Acetoacetate [periplasm]
   Genes: phoE

1468. Acetoacetate transport via diffusion (extracellular to periplasm) (iso1) (rev)
   Acetoacetate [periplasm] + 0.406454 Outer membrane porin PhoE [extracellular space] => Acetoacetate [extracellular space]
   Genes: phoE

1469. Acetoacetate transport via diffusion (extracellular to periplasm) (iso2)
   Acetoacetate [extracellular space] + 0.104553 Outer membrane porin F [extracellular space] => Acetoacetate [periplasm]
   Genes: ompF

1470. Acetoacetate transport via diffusion (extracellular to periplasm) (iso2) (rev)
   Acetoacetate [periplasm] + 0.104553 Outer membrane porin F [extracellular space] => Acetoacetate [extracellular space]
   Genes: ompF

1471. Acetoacetate transport via diffusion (extracellular to periplasm) (iso3)
   Acetoacetate [extracellular space] + 0.334795 Outer membrane porin N [extracellular space] => Acetoacetate [periplasm]
   Genes: ompN

1472. Acetoacetate transport via diffusion (extracellular to periplasm) (iso3) (rev)
   Acetoacetate [periplasm] + 0.334795 Outer membrane porin N [extracellular space] => Acetoacetate [extracellular space]
   Genes: ompN

1473. Acetoacetate transport via diffusion (extracellular to periplasm) (iso4)
   Acetoacetate [extracellular space] + 0.107305 Outer membrane porin C [extracellular space] => Acetoacetate [periplasm]
   Genes: ompC

1474. Acetoacetate transport via diffusion (extracellular to periplasm) (iso4) (rev)
   Acetoacetate [periplasm] + 0.107305 Outer membrane porin C [extracellular space] => Acetoacetate [extracellular space]
   Genes: ompC

1475. Deoxyguanosine transport via diffusion (extracellular to periplasm) (iso1)
   Deoxyguanosine [extracellular space] + 0.406454 Outer membrane porin PhoE [extracellular space] => Deoxyguanosine [periplasm]
   Genes: phoE

1476. Deoxyguanosine transport via diffusion (extracellular to periplasm) (iso1) (rev)
   Deoxyguanosine [periplasm] + 0.406454 Outer membrane porin PhoE [extracellular space] => Deoxyguanosine [extracellular space]
   Genes: phoE

1477. Deoxyguanosine transport via diffusion (extracellular to periplasm) (iso2)
   Deoxyguanosine [extracellular space] + 0.0777086 Outer membrane porin F [extracellular space] => Deoxyguanosine [periplasm]
   Genes: ompF

1478. Deoxyguanosine transport via diffusion (extracellular to periplasm) (iso2) (rev)
   Deoxyguanosine [periplasm] + 0.0777086 Outer membrane porin F [extracellular space] => Deoxyguanosine [extracellular space]
   Genes: ompF

1479. Deoxyguanosine transport via diffusion (extracellular to periplasm) (iso3)
   Deoxyguanosine [extracellular space] + 0.334795 Outer membrane porin N [extracellular space] => Deoxyguanosine [periplasm]
   Genes: ompN

1480. Deoxyguanosine transport via diffusion (extracellular to periplasm) (iso3) (rev)
   Deoxyguanosine [periplasm] + 0.334795 Outer membrane porin N [extracellular space] => Deoxyguanosine [extracellular space]
   Genes: ompN

1481. Deoxyguanosine transport via diffusion (extracellular to periplasm) (iso4)
   Deoxyguanosine [extracellular space] + 0.0766462 Outer membrane porin C [extracellular space] => Deoxyguanosine [periplasm]
   Genes: ompC

1482. Deoxyguanosine transport via diffusion (extracellular to periplasm) (iso4) (rev)
   Deoxyguanosine [periplasm] + 0.0766462 Outer membrane porin C [extracellular space] => Deoxyguanosine [extracellular space]
   Genes: ompC

1483. H2s transport via diffusion (extracellular to periplasm) (iso1)
   Hydrogen sulfide [extracellular space] + 0.406454 Outer membrane porin PhoE [extracellular space] => Hydrogen sulfide [periplasm]
   Genes: phoE

1484. H2s transport via diffusion (extracellular to periplasm) (iso1) (rev)
   Hydrogen sulfide [periplasm] + 0.406454 Outer membrane porin PhoE [extracellular space] => Hydrogen sulfide [extracellular space]
   Genes: phoE

1485. H2s transport via diffusion (extracellular to periplasm) (iso2)
   Hydrogen sulfide [extracellular space] + 0.0777086 Outer membrane porin F [extracellular space] => Hydrogen sulfide [periplasm]
   Genes: ompF

1486. H2s transport via diffusion (extracellular to periplasm) (iso2) (rev)
   Hydrogen sulfide [periplasm] + 0.0777086 Outer membrane porin F [extracellular space] => Hydrogen sulfide [extracellular space]
   Genes: ompF

1487. H2s transport via diffusion (extracellular to periplasm) (iso3)
   Hydrogen sulfide [extracellular space] + 0.334795 Outer membrane porin N [extracellular space] => Hydrogen sulfide [periplasm]
   Genes: ompN

1488. H2s transport via diffusion (extracellular to periplasm) (iso3) (rev)
   Hydrogen sulfide [periplasm] + 0.334795 Outer membrane porin N [extracellular space] => Hydrogen sulfide [extracellular space]
   Genes: ompN

1489. H2s transport via diffusion (extracellular to periplasm) (iso4)
   Hydrogen sulfide [extracellular space] + 0.0766462 Outer membrane porin C [extracellular space] => Hydrogen sulfide [periplasm]
   Genes: ompC

1490. H2s transport via diffusion (extracellular to periplasm) (iso4) (rev)
   Hydrogen sulfide [periplasm] + 0.0766462 Outer membrane porin C [extracellular space] => Hydrogen sulfide [extracellular space]
   Genes: ompC

1491. Tyramine transport via diffusion (extracellular to periplasm) (iso1)
   Tyramine [extracellular space] + 0.406454 Outer membrane porin PhoE [extracellular space] => Tyramine [periplasm]
   Genes: phoE

1492. Tyramine transport via diffusion (extracellular to periplasm) (iso1) (rev)
   Tyramine [periplasm] + 0.406454 Outer membrane porin PhoE [extracellular space] => Tyramine [extracellular space]
   Genes: phoE

1493. Tyramine transport via diffusion (extracellular to periplasm) (iso2)
   Tyramine [extracellular space] + 0.104553 Outer membrane porin F [extracellular space] => Tyramine [periplasm]
   Genes: ompF

1494. Tyramine transport via diffusion (extracellular to periplasm) (iso2) (rev)
   Tyramine [periplasm] + 0.104553 Outer membrane porin F [extracellular space] => Tyramine [extracellular space]
   Genes: ompF

1495. Tyramine transport via diffusion (extracellular to periplasm) (iso3)
   Tyramine [extracellular space] + 0.334795 Outer membrane porin N [extracellular space] => Tyramine [periplasm]
   Genes: ompN

1496. Tyramine transport via diffusion (extracellular to periplasm) (iso3) (rev)
   Tyramine [periplasm] + 0.334795 Outer membrane porin N [extracellular space] => Tyramine [extracellular space]
   Genes: ompN

1497. Tyramine transport via diffusion (extracellular to periplasm) (iso4)
   Tyramine [extracellular space] + 0.107305 Outer membrane porin C [extracellular space] => Tyramine [periplasm]
   Genes: ompC

1498. Tyramine transport via diffusion (extracellular to periplasm) (iso4) (rev)
   Tyramine [periplasm] + 0.107305 Outer membrane porin C [extracellular space] => Tyramine [extracellular space]
   Genes: ompC

1499. DUMP transport via diffusion (extracellular to periplasm) (iso1)
   DUMP [extracellular space] + 0.406454 Outer membrane porin PhoE [extracellular space] => DUMP [periplasm]
   Genes: phoE

1500. DUMP transport via diffusion (extracellular to periplasm) (iso1) (rev)
   DUMP [periplasm] + 0.406454 Outer membrane porin PhoE [extracellular space] => DUMP [extracellular space]
   Genes: phoE

1501. DUMP transport via diffusion (extracellular to periplasm) (iso2)
   DUMP [extracellular space] + 0.104553 Outer membrane porin F [extracellular space] => DUMP [periplasm]
   Genes: ompF

1502. DUMP transport via diffusion (extracellular to periplasm) (iso2) (rev)
   DUMP [periplasm] + 0.104553 Outer membrane porin F [extracellular space] => DUMP [extracellular space]
   Genes: ompF

1503. DUMP transport via diffusion (extracellular to periplasm) (iso3)
   DUMP [extracellular space] + 0.334795 Outer membrane porin N [extracellular space] => DUMP [periplasm]
   Genes: ompN

1504. DUMP transport via diffusion (extracellular to periplasm) (iso3) (rev)
   DUMP [periplasm] + 0.334795 Outer membrane porin N [extracellular space] => DUMP [extracellular space]
   Genes: ompN

1505. DUMP transport via diffusion (extracellular to periplasm) (iso4)
   DUMP [extracellular space] + 0.107305 Outer membrane porin C [extracellular space] => DUMP [periplasm]
   Genes: ompC

1506. DUMP transport via diffusion (extracellular to periplasm) (iso4) (rev)
   DUMP [periplasm] + 0.107305 Outer membrane porin C [extracellular space] => DUMP [extracellular space]
   Genes: ompC

1507. XMP transport via diffusion (extracellular to periplasm) (iso1)
   Xanthosine 5'-phosphate [extracellular space] + 0.406454 Outer membrane porin PhoE [extracellular space] => Xanthosine 5'-phosphate [periplasm]
   Genes: phoE

1508. XMP transport via diffusion (extracellular to periplasm) (iso1) (rev)
   Xanthosine 5'-phosphate [periplasm] + 0.406454 Outer membrane porin PhoE [extracellular space] => Xanthosine 5'-phosphate [extracellular space]
   Genes: phoE

1509. XMP transport via diffusion (extracellular to periplasm) (iso2)
   Xanthosine 5'-phosphate [extracellular space] + 0.104553 Outer membrane porin F [extracellular space] => Xanthosine 5'-phosphate [periplasm]
   Genes: ompF

1510. XMP transport via diffusion (extracellular to periplasm) (iso2) (rev)
   Xanthosine 5'-phosphate [periplasm] + 0.104553 Outer membrane porin F [extracellular space] => Xanthosine 5'-phosphate [extracellular space]
   Genes: ompF

1511. XMP transport via diffusion (extracellular to periplasm) (iso3)
   Xanthosine 5'-phosphate [extracellular space] + 0.334795 Outer membrane porin N [extracellular space] => Xanthosine 5'-phosphate [periplasm]
   Genes: ompN

1512. XMP transport via diffusion (extracellular to periplasm) (iso3) (rev)
   Xanthosine 5'-phosphate [periplasm] + 0.334795 Outer membrane porin N [extracellular space] => Xanthosine 5'-phosphate [extracellular space]
   Genes: ompN

1513. XMP transport via diffusion (extracellular to periplasm) (iso4)
   Xanthosine 5'-phosphate [extracellular space] + 0.107305 Outer membrane porin C [extracellular space] => Xanthosine 5'-phosphate [periplasm]
   Genes: ompC

1514. XMP transport via diffusion (extracellular to periplasm) (iso4) (rev)
   Xanthosine 5'-phosphate [periplasm] + 0.107305 Outer membrane porin C [extracellular space] => Xanthosine 5'-phosphate [extracellular space]
   Genes: ompC

1515. LalaDgluMdap (tripeptide) transport via diffusion (extracellular to periplasm) (iso1)
   L-alanine-D-glutamate-meso-2,6-diaminoheptanedioate [extracellular space] + 0.406454 Outer membrane porin PhoE [extracellular space] => L-alanine-D-glutamate-meso-2,6-diaminoheptanedioate [periplasm]
   Genes: phoE

1516. LalaDgluMdap (tripeptide) transport via diffusion (extracellular to periplasm) (iso1) (rev)
   L-alanine-D-glutamate-meso-2,6-diaminoheptanedioate [periplasm] + 0.406454 Outer membrane porin PhoE [extracellular space] => L-alanine-D-glutamate-meso-2,6-diaminoheptanedioate [extracellular space]
   Genes: phoE

1517. LalaDgluMdap (tripeptide) transport via diffusion (extracellular to periplasm) (iso2)
   L-alanine-D-glutamate-meso-2,6-diaminoheptanedioate [extracellular space] + 0.104553 Outer membrane porin F [extracellular space] => L-alanine-D-glutamate-meso-2,6-diaminoheptanedioate [periplasm]
   Genes: ompF

1518. LalaDgluMdap (tripeptide) transport via diffusion (extracellular to periplasm) (iso2) (rev)
   L-alanine-D-glutamate-meso-2,6-diaminoheptanedioate [periplasm] + 0.104553 Outer membrane porin F [extracellular space] => L-alanine-D-glutamate-meso-2,6-diaminoheptanedioate [extracellular space]
   Genes: ompF

1519. LalaDgluMdap (tripeptide) transport via diffusion (extracellular to periplasm) (iso3)
   L-alanine-D-glutamate-meso-2,6-diaminoheptanedioate [extracellular space] + 0.334795 Outer membrane porin N [extracellular space] => L-alanine-D-glutamate-meso-2,6-diaminoheptanedioate [periplasm]
   Genes: ompN

1520. LalaDgluMdap (tripeptide) transport via diffusion (extracellular to periplasm) (iso3) (rev)
   L-alanine-D-glutamate-meso-2,6-diaminoheptanedioate [periplasm] + 0.334795 Outer membrane porin N [extracellular space] => L-alanine-D-glutamate-meso-2,6-diaminoheptanedioate [extracellular space]
   Genes: ompN

1521. LalaDgluMdap (tripeptide) transport via diffusion (extracellular to periplasm) (iso4)
   L-alanine-D-glutamate-meso-2,6-diaminoheptanedioate [extracellular space] + 0.107305 Outer membrane porin C [extracellular space] => L-alanine-D-glutamate-meso-2,6-diaminoheptanedioate [periplasm]
   Genes: ompC

1522. LalaDgluMdap (tripeptide) transport via diffusion (extracellular to periplasm) (iso4) (rev)
   L-alanine-D-glutamate-meso-2,6-diaminoheptanedioate [periplasm] + 0.107305 Outer membrane porin C [extracellular space] => L-alanine-D-glutamate-meso-2,6-diaminoheptanedioate [extracellular space]
   Genes: ompC

Subsystem: Transport, Outer Membrane Porin